One subsystem of 529507.6 (emmamglass/ProbioticsAndWomensHealth), a genome-scale metabolic model of Proteus mirabilis HI4320: 15 reactions and 21 genes.
The model file names no subsystems; reactions are grouped by the subsystem or pathway that their identifiers have in BiGG, VMH, KEGG or MetaCyc, so a group may be only a fragment of its pathway.
The model names genes by KEGG entries, such as pmr:PMI3250. These are probably homologs, not this organism's own genes.

1. ATP:pantothenate 4'-phosphotransferase, EC 2.7.1.33, 2.7.1.34
   Pantetheine + ATP ⇌ Phosphopantetheine + ADP + H+  (cytosol)
   Genes: pmr:PMI3250

2. Dephospho-CoA nucleotidohydrolase, EC 3.6.1.9
   Dephospho-CoA + H2O ⇌ AMP + 2 H+ + Phosphopantetheine  (cytosol)
   Genes: pmr:PMI0218

3. [Acyl-carrier-protein] 4'-pantetheine-phosphohydrolase, EC 3.1.4.14
   H2O + ACP ⇌ apo-ACP + 2 H+ + Phosphopantetheine  (cytosol)
   Genes: pmr:PMI0074

4. Pantetheine-Phosphate Adenylyltransferase, EC 2.7.7.3
   ATP + Phosphopantetheine → PPi + Dephospho-CoA  (cytosol)
   Genes: pmr:PMI3165

5. Dephospho-Coa Kinase, EC 2.7.1.24
   ATP + Dephospho-CoA → ADP + CoA + H+  (cytosol)
   Genes: pmr:PMI2052 or asu:Asuc_0609

6. CoA:apo-[acyl-carrier-protein] pantetheinephosphotransferase, EC 2.7.8.-, 2.7.8.7
   apo-ACP + CoA ⇌ Adenosine 3-5-bisphosphate + ACP  (cytosol)
   Genes: pmr:PMI2605 or pmr:PMI1884 or pmr:PMI2913

7. ATP:pantothenate 4'-phosphotransferase, EC 2.7.1.33
   ATP + PAN ⇌ ADP + H+ + 4-phosphopantothenate  (cytosol)
   Genes: pmr:PMI3250

8. (R)-4'-Phosphopantothenate:L-Cysteine Ligase, EC 6.3.2.5
   4-phosphopantothenate + CTP + L-Cysteine → PPi + CMP + 2 H+ + (R)-4'-Phosphopantothenoyl-L-cysteine  (cytosol)
   Genes: pmr:PMI3155

9. N-[(R)-4'-Phosphopantothenoyl]-L-cysteine carboxy-lyase, EC 4.1.1.36
   (R)-4'-Phosphopantothenoyl-L-cysteine + H+ → Phosphopantetheine + CO2  (cytosol)
   Genes: pmr:PMI3155

10. ATP:pantothenate 4'-phosphotransferase, EC 2.7.1.33
   N-Pantothenoylcysteine + ATP ⇌ ADP + H+ + (R)-4'-Phosphopantothenoyl-L-cysteine  (cytosol)
   Genes: pmr:PMI3250

11. Acetolactate Synthase, EC 2.2.1.6
   2 Pyruvate + H+ → ALCTT + CO2  (cytosol)
   Genes: pmr:PMI3519 or rub:GBA63_11955 or pmr:PMI1058 or pmr:PMI3300 or pmr:PMI3299 or pmr:PMI3520

12. 2,3-Dihydroxy-3-Methylbutanoate:Nadp+ Oxidoreductase (Isomerizing), EC 1.1.1.86
   NADPH + H+ + ALCTT ⇌ NADP + 2,3-Dihydroxy-isovalerate  (cytosol)
   Genes: pmr:PMI3305

13. 2,3-Dihydroxy-3-methylbutanoate hydro-lyase, EC 4.2.1.9
   2,3-Dihydroxy-isovalerate → H2O + 3-Methyl-2-oxobutanoate  (cytosol)
   Genes: pmr:PMI3302

14. 3-CH3-2-OXOBUTANOATE-OH-CH3-XFER-RXN, EC 2.1.2.11
   H2O + 3-Methyl-2-oxobutanoate + 5-10-Methylenetetrahydrofolate ⇌ 2-Dehydropantoate + Tetrahydrofolate  (cytosol)
   Genes: pmr:PMI0196

15. (R)-Pantoate:NADP+ 2-oxidoreductase, EC 1.1.1.169
   NADP + Pantoate ⇌ NADPH + H+ + 2-Dehydropantoate  (cytosol)
   Genes: pmr:PMI0102 or sdz:Asd1617_00381

Subsystem: Pantothenate and CoA biosynthesis